Cardiolipin Biosynthesis CL(15:0/15:0/18:2(9Z,12Z)/22:0) (SMP0097739, PW098762)

Organism: Drosophila melanogaster
Category: Metabolite Pathway / Metabolic

Description
Cardiolipin (CL) is an important component of the inner mitochondrial membrane where it constitutes about 20% of the total lipid composition. It is essential for the optimal function of numerous enzymes that are involved in mitochondrial energy metabolism (Wikipedia). Cardiolipin biosynthesis occurs mainly in the mitochondria, but there also exists an alternative synthesis route for CDP-diacylglycerol that takes place in the endoplasmic reticulum. This second route may supplement this pathway. All membrane-localized enzymes are coloured dark green in the image. First, dihydroxyacetone phosphate (or glycerone phosphate) from glycolysis is used by the cytosolic enzyme glycerol-3-phosphate dehydrogenase [NAD(+)] to synthesize sn-glycerol 3-phosphate. Second, the mitochondrial outer membrane enzyme glycerol-3-phosphate acyltransferase esterifies an acyl-group to the sn-1 position of sn-glycerol 3-phosphate to form 1-acyl-sn-glycerol 3-phosphate (lysophosphatidic acid or LPA). Third, the enzyme 1-acyl-sn-glycerol-3-phosphate acyltransferase converts LPA into phosphatidic acid (PA or 1,2-diacyl-sn-glycerol 3-phosphate) by esterifying an acyl-group to the sn-2 position of the glycerol backbone. PA is then transferred to the inner mitochondrial membrane to continue cardiolipin synthesis. Fourth, magnesium-dependent phosphatidate cytidylyltransferase catalyzes the conversion of PA into CDP-diacylglycerol. Fifth, CDP-diacylglycerol--glycerol-3-phosphate 3-phosphatidyltransferase synthesizes phosphatidylglycerophosphate (PGP). Sixth, phosphatidylglycerophosphatase and protein-tyrosine phosphatase dephosphorylates PGP to form phosphatidylglycerol (PG). Last, cardiolipin synthase catalyzes the synthesis of cardiolipin by transferring a phosphatidyl group from a second CDP-diacylglycerol to PG. It requires a divalent metal cation cofactor.

Proteins
Phosphatidate cytidylyltransferase (CdsA-RA, B6IDT4); BcDNA.GH07066 (mino, Q9Y137); 1-acyl-sn-glycerol-3-phosphate acyltransferase (Agpat1, Q9VYJ4); Glycerol-3-phosphate dehydrogenase [NAD(+)], cytoplasmic (Gpdh, Q9VML0); CDP-diacylglycerol--glycerol-3-phosphate 3-phosphatidyltransferase (PL D, Q9VE36); Phosphatidylglycerophosphatase and protein-tyrosine phosphatase 1 (PTPMT1, Q9VCI6); Probable cardiolipin synthase (CMP-forming) (CLS, Q9VBN4)

Metabolites
CDP-DG(15:0/15:0); CDP-DG(18:2(9Z,12Z)/22:0); CL(15:0/15:0/18:2(9Z,12Z)/22:0); Coenzyme A; Cytidine monophosphate; Cytidine triphosphate; Dihydroxyacetone phosphate; Glycerol 3-phosphate; Hydrogen Ion; LPA(15:0/0:0); NAD; NADH; PA(15:0/15:0); PG(15:0/15:0); PGP(15:0/15:0); Pentadecanoyl-CoA; Phosphate; Pyrophosphate; Water

Reactions and transport
1. NADH + Dihydroxyacetone phosphate + Hydrogen Ion => NAD + Glycerol 3-phosphate; enzyme: Glycerol-3-phosphate dehydrogenase [NAD(+)], cytoplasmic (Gpdh)
2. Pentadecanoyl-CoA + Glycerol 3-phosphate => Coenzyme A + LPA(15:0/0:0); enzyme: BcDNA.GH07066 (mino)
3. Pentadecanoyl-CoA + LPA(15:0/0:0) => Coenzyme A + PA(15:0/15:0); enzyme: 1-acyl-sn-glycerol-3-phosphate acyltransferase (Agpat1)
4. Transport: PA(15:0/15:0) [Mitochondrial Outer Membrane] => PA(15:0/15:0) [Mitochondrial Inner Membrane]
5. Cytidine triphosphate + PA(15:0/15:0) => CDP-DG(15:0/15:0) + Pyrophosphate; enzyme: Phosphatidate cytidylyltransferase (CdsA-RA); EC 2.7.7.41
6. CDP-DG(15:0/15:0) + Glycerol 3-phosphate => Cytidine monophosphate + PGP(15:0/15:0); enzyme: CDP-diacylglycerol--glycerol-3-phosphate 3-phosphatidyltransferase (PL D); EC 2.7.8.5
7. Water + PGP(15:0/15:0) => PG(15:0/15:0) + Phosphate; enzyme: Phosphatidylglycerophosphatase and protein-tyrosine phosphatase 1 (PTPMT1)
8. PG(15:0/15:0) + CDP-DG(18:2(9Z,12Z)/22:0) => Cytidine monophosphate + CL(15:0/15:0/18:2(9Z,12Z)/22:0); enzyme: Probable cardiolipin synthase (CMP-forming) (CLS)

Linked pathways
Glycolysis via Dihydroxyacetone phosphate

References
PMID 21676256, PMID 22409430, PMID 21985965, PMID 10731132, PMID 12537568, PMID 12537572